Fatty acid metabolism - Campylobacter lari CCUG 22395
KEGG pathway clq01212
Organism: Campylobacter lari CCUG 22395 (Prokaryotes > Bacteria > Campylobacterota > Campylobacter)
Genes are placed on KEGG's reference pathway by orthology. The organism may not use every step.
Class: Pathway map

## Fatty acid biosynthesis, initiation (module M00082, complete in this genome)
1) Acetyl-CoA => Malonyl-CoA. ATP + Acetyl-CoA + HCO3- <=> ADP + Orthophosphate + Malonyl-CoA (R00742, EC 6.4.1.2). Catalysed by acetyl-CoA carboxylase, biotin carboxylase subunit: accC (UPTC4110_1281); acetyl-CoA carboxylase carboxyl transferase subunit alpha: accA (UPTC4110_0294); acetyl-CoA carboxylase carboxyl transferase subunit beta: accD (UPTC4110_0212); acetyl-CoA carboxylase biotin carboxyl carrier protein: accB (UPTC4110_1282).
2) Malonyl-CoA => Malonyl-[acyl-carrier protein]. Malonyl-CoA + Acyl-carrier protein <=> CoA + Malonyl-[acyl-carrier protein] (R01626, EC 2.3.1.39). Catalysed by [acyl-carrier-protein] S-malonyltransferase: fabD (UPTC4110_0202).
3) From the substrate of step 1: Acetyl-CoA => Acetyl-[acyl-carrier protein]. Reaction R01624. No gene is listed for this step.
4) Acetyl-[acyl-carrier protein] + Malonyl-[acyl-carrier protein] => Acetoacetyl-[acp]. Acetyl-[acyl-carrier protein] + Malonyl-[acyl-carrier protein] <=> Acetoacetyl-[acp] + CO2 + Acyl-carrier protein (R04355, EC 2.3.1.179). Catalysed by 3-oxoacyl-[acyl-carrier-protein] synthase II: fabF (UPTC4110_0293).
* Alternative to steps 3-4: Acetyl-CoA + Malonyl-[acyl-carrier protein] => Acetoacetyl-[acp]. Acetyl-CoA + Malonyl-[acyl-carrier protein] <=> Acetoacetyl-[acp] + CoA + CO2 (R10707, EC 2.3.1.180). Catalysed by 3-oxoacyl-[acyl-carrier-protein] synthase III: UPTC4110_1293, fabH (UPTC4110_1314).

## Further reactions
* Acetoacetyl-[acp] => (3R)-3-Hydroxybutanoyl-[acyl-carrier protein]. (3R)-3-Hydroxybutanoyl-[acyl-carrier protein] + NADP+ <=> Acetoacetyl-[acp] + NADPH + H+ (R04533, EC 1.1.1.100). Catalysed by 3-oxoacyl-[acyl-carrier protein] reductase: fabG (UPTC4110_0275).
* (3R)-3-Hydroxybutanoyl-[acyl-carrier protein] => But-2-enoyl-[acyl-carrier protein]. (3R)-3-Hydroxybutanoyl-[acyl-carrier protein] <=> But-2-enoyl-[acyl-carrier protein] + H2O (R04428, EC 4.2.1.59). Catalysed by 3-hydroxyacyl-[acyl-carrier-protein] dehydratase: fabZ (UPTC4110_1378).
* Butyryl-[acp] + Malonyl-[acyl-carrier protein] => 3-Oxohexanoyl-[acp]. Butyryl-[acp] + Malonyl-[acyl-carrier protein] <=> 3-Oxohexanoyl-[acp] + CO2 + Acyl-carrier protein (R04952, EC 2.3.1.179). Catalysed by 3-oxoacyl-[acyl-carrier-protein] synthase II: fabF.
* 3-Oxohexanoyl-[acp] => (3R)-3-Hydroxyhexanoyl-[acyl-carrier protein]. (3R)-3-Hydroxyhexanoyl-[acyl-carrier protein] + NADP+ <=> 3-Oxohexanoyl-[acp] + NADPH + H+ (R04953, EC 1.1.1.100). Catalysed by 3-oxoacyl-[acyl-carrier protein] reductase: fabG.
* (3R)-3-Hydroxyhexanoyl-[acyl-carrier protein] => trans-Hex-2-enoyl-[acp]. (3R)-3-Hydroxyhexanoyl-[acyl-carrier protein] <=> trans-Hex-2-enoyl-[acp] + H2O (R04954, EC 4.2.1.59). Catalysed by 3-hydroxyacyl-[acyl-carrier-protein] dehydratase: fabZ.
* Hexanoyl-[acp] + Malonyl-[acyl-carrier protein] => 3-Oxooctanoyl-[acp]. Hexanoyl-[acp] + Malonyl-[acyl-carrier protein] <=> 3-Oxooctanoyl-[acp] + CO2 + Acyl-carrier protein (R04957, EC 2.3.1.179). Catalysed by 3-oxoacyl-[acyl-carrier-protein] synthase II: fabF.
* 3-Oxooctanoyl-[acp] => (3R)-3-Hydroxyoctanoyl-[acyl-carrier protein]. (3R)-3-Hydroxyoctanoyl-[acyl-carrier protein] + NADP+ <=> 3-Oxooctanoyl-[acp] + NADPH + H+ (R04536, EC 1.1.1.100). Catalysed by 3-oxoacyl-[acyl-carrier protein] reductase: fabG.
* (3R)-3-Hydroxyoctanoyl-[acyl-carrier protein] => trans-Oct-2-enoyl-[acp]. (3R)-3-Hydroxyoctanoyl-[acyl-carrier protein] <=> trans-Oct-2-enoyl-[acp] + H2O (R04537, EC 4.2.1.59). Catalysed by 3-hydroxyacyl-[acyl-carrier-protein] dehydratase: fabZ.
* Octanoyl-[acp] + Malonyl-[acyl-carrier protein] => 3-Oxodecanoyl-[acp]. Octanoyl-[acp] + Malonyl-[acyl-carrier protein] <=> 3-Oxodecanoyl-[acp] + CO2 + Acyl-carrier protein (R04960, EC 2.3.1.179). Catalysed by 3-oxoacyl-[acyl-carrier-protein] synthase II: fabF.
* 3-Oxodecanoyl-[acp] => (3R)-3-Hydroxydecanoyl-[acyl-carrier protein]. (3R)-3-Hydroxydecanoyl-[acyl-carrier protein] + NADP+ <=> 3-Oxodecanoyl-[acp] + NADPH (R04534, EC 1.1.1.100). Catalysed by 3-oxoacyl-[acyl-carrier protein] reductase: fabG.
* (3R)-3-Hydroxydecanoyl-[acyl-carrier protein] => trans-Dec-2-enoyl-[acp]. (3R)-3-Hydroxydecanoyl-[acyl-carrier protein] <=> trans-Dec-2-enoyl-[acp] + H2O (R04535, EC 4.2.1.59). Catalysed by 3-hydroxyacyl-[acyl-carrier-protein] dehydratase: fabZ.
* Decanoyl-[acp] + Malonyl-[acyl-carrier protein] => 3-Oxododecanoyl-[acp]. Decanoyl-[acp] + Malonyl-[acyl-carrier protein] <=> 3-Oxododecanoyl-[acp] + CO2 + Acyl-carrier protein (R04963, EC 2.3.1.179). Catalysed by 3-oxoacyl-[acyl-carrier-protein] synthase II: fabF.
* 3-Oxododecanoyl-[acp] => (3R)-3-Hydroxydodecanoyl-[acyl-carrier protein]. (3R)-3-Hydroxydodecanoyl-[acyl-carrier protein] + NADP+ <=> 3-Oxododecanoyl-[acp] + NADPH + H+ (R04964, EC 1.1.1.100). Catalysed by 3-oxoacyl-[acyl-carrier protein] reductase: fabG.
* (3R)-3-Hydroxydodecanoyl-[acyl-carrier protein] => trans-Dodec-2-enoyl-[acp]. (3R)-3-Hydroxydodecanoyl-[acyl-carrier protein] <=> trans-Dodec-2-enoyl-[acp] + H2O (R04965, EC 4.2.1.59). Catalysed by 3-hydroxyacyl-[acyl-carrier-protein] dehydratase: fabZ.
* Dodecanoyl-[acyl-carrier protein] + Malonyl-[acyl-carrier protein] => 3-Oxotetradecanoyl-[acp]. Dodecanoyl-[acyl-carrier protein] + Malonyl-[acyl-carrier protein] <=> 3-Oxotetradecanoyl-[acp] + CO2 + Acyl-carrier protein (R04726, EC 2.3.1.179). Catalysed by 3-oxoacyl-[acyl-carrier-protein] synthase II: fabF.
* 3-Oxotetradecanoyl-[acp] => (3R)-3-Hydroxytetradecanoyl-[acyl-carrier protein]. (3R)-3-Hydroxytetradecanoyl-[acyl-carrier protein] + NADP+ <=> 3-Oxotetradecanoyl-[acp] + NADPH + H+ (R04566, EC 1.1.1.100). Catalysed by 3-oxoacyl-[acyl-carrier protein] reductase: fabG.
* (3R)-3-Hydroxytetradecanoyl-[acyl-carrier protein] => trans-Tetradec-2-enoyl-[acp]. (3R)-3-Hydroxytetradecanoyl-[acyl-carrier protein] <=> trans-Tetradec-2-enoyl-[acp] + H2O (R04568, EC 4.2.1.59). Catalysed by 3-hydroxyacyl-[acyl-carrier-protein] dehydratase: fabZ.
* Tetradecanoyl-[acp] + Malonyl-[acyl-carrier protein] => 3-Oxohexadecanoyl-[acp]. Tetradecanoyl-[acp] + Malonyl-[acyl-carrier protein] <=> 3-Oxohexadecanoyl-[acp] + CO2 + Acyl-carrier protein (R04968, EC 2.3.1.179). Catalysed by 3-oxoacyl-[acyl-carrier-protein] synthase II: fabF.
* 3-Oxohexadecanoyl-[acp] => (3R)-3-Hydroxypalmitoyl-[acyl-carrier protein]. (3R)-3-Hydroxypalmitoyl-[acyl-carrier protein] + NADP+ <=> 3-Oxohexadecanoyl-[acp] + NADPH + H+ (R04543, EC 1.1.1.100). Catalysed by 3-oxoacyl-[acyl-carrier protein] reductase: fabG.
* (3R)-3-Hydroxypalmitoyl-[acyl-carrier protein] => trans-Hexadec-2-enoyl-[acp]. (3R)-3-Hydroxypalmitoyl-[acyl-carrier protein] <=> trans-Hexadec-2-enoyl-[acp] + H2O (R04544, EC 4.2.1.59). Catalysed by 3-hydroxyacyl-[acyl-carrier-protein] dehydratase: fabZ.
* Hexadecanoyl-[acp] => 3-Oxostearoyl-[acp]. Hexadecanoyl-[acp] + Malonyl-[acyl-carrier protein] <=> 3-Oxostearoyl-[acp] + Acyl-carrier protein + CO2 (R07762, EC 2.3.1.179). Catalysed by 3-oxoacyl-[acyl-carrier-protein] synthase II: fabF.
* 3-Oxostearoyl-[acp] => (3R)-3-Hydroxyoctadecanoyl-[acyl-carrier protein]. 3-Oxostearoyl-[acp] + NADPH + H+ <=> (3R)-3-Hydroxyoctadecanoyl-[acyl-carrier protein] + NADP+ (R07763, EC 1.1.1.100). Catalysed by 3-oxoacyl-[acyl-carrier protein] reductase: fabG.
* (3R)-3-Hydroxyoctadecanoyl-[acyl-carrier protein] => (2E)-Octadecenoyl-[acp]. (3R)-3-Hydroxyoctadecanoyl-[acyl-carrier protein] <=> (2E)-Octadecenoyl-[acp] + H2O (R07764, EC 2.3.1.-, 4.2.1.-). Catalysed by 3-hydroxyacyl-[acyl-carrier-protein] dehydratase: fabZ.

## Modules complete in this genome
* Fatty acid biosynthesis, initiation (M00082)
